HeriocheirGB1 (maureencarey/paradigm): Exchange and demand reactions
Organism: an organism or community that the file does not name
138 reactions.

Boundary reactions, cytosol, both ways: lipid.
Boundary reactions, extracellular space, both ways: L-Aspartate; Cu+; Dodecanoate (n-C12:0); Phosphoethanolamine KDO(2)-lipid (A); Iron (Fe3+); Sn-Glycero-3-phosphocholine; Glycerophosphoserine; Glycerol 3-phosphate; Isethionic acid; Potassium; Maltotriose; Maltotetraose; Sodium; (O16 antigen)x4 core oligosaccharide lipid A; Putrescine; Taurine C2H7NO3S; Tetradecanoate (n-C14:0); Zinc; H+; Citrate; Cold adapted KDO(2)-lipid (A); Core oligosaccharide lipid A diphosphate; Sn-Glycero-3-phospho-1-inositol; Reduced glutathione; Maltohexaose; Maltopentaose; Magnesium; Manganese; Octadecenoate (n-C18:1); Sulfate; KDO(2)-lipid IV(A); H2O; Ergosterol; Hexadecanoate (n-C16:0); Hexadecenoate (n-C16:1); Octadecanoate (n-C18:0); L-Glutamate; Maltose; Zymosterol; Iron; Spermidine; Thiosulfate; Calcium; L-Arginine; D-Methionine; Fe2+; Taurocholic acid; Cys Gly; L-Glutamine; Nickel; Two linked disacharide pentapeptide and tripeptide murein units (uncrosslinked, middle of chain); Phosphatidylethanolamine (18:0/18:2(9Z,12Z)); Phosphatidylethanolamine (18:1(11Z)/18:2(9Z,12Z)); Phosphatidylethanolamine (18:1(11Z)/18:3(5Z,9Z,12Z)); Phosphatidylethanolamine (18:1(9Z)/18:1(9Z)); Phosphatidylethanolamine (18:1(9Z)/18:4(5Z,9Z,12Z,15Z)); Phosphatidylglycerophosphate (1-(11Z)-octadecenoyl,2-hexadecanoyl, 18:1(11Z)/16:0); R Acetoin; Cadmium; L-Methionine; Decanoate (n-C10:0); Sn-Glycero-3-phosphoethanolamine; Glycerophosphoglycerol; Butanesulfonate; (enterobacterial common antigen)x4 core oligosaccharide lipid A; Hexanoate (n-C6:0); Core oligosaccharide lipid A; KDO(2)-lipid (A); Octanoate (n-C8:0); Fecosterol; 1' Phosphoethanolamin lipidIVa; Two disacharide linked murein units, pentapeptide corsslinked tripeptide (A2pm->A2pm) (middle of chain); 1-Phosphatidyl-D-myo-inositol (1-(9Z)-octadecenoyl,2-hexadecanoyl, 18:1(9Z)/16:0); Phosphatidylethanolamine (18:0/18:1(9Z)); Phosphatidylethanolamine (18:1(9Z)/18:2(9Z,12Z)); Phosphatidylglycerol (1-(11Z)-octadecenoyl,2-hexadecanoyl, 18:1(11Z)/16:0); Phosphatidylglycerol (1-(9Z)-octadecenoyl,2-hexadecanoyl, 18:1(9Z)/16:0); Phosphatidylglycerophosphate (1-(9Z)-octadecenoyl,2-hexadecanoyl, 18:1(9Z)/16:0); L methionine R oxide; L Methionine S oxide; Ferrichrome C24H38FeN9O11; Tetradecenoate (n-C14:1); 4-Amino-4-deoxy-L-arabinose modified core oligosaccharide lipid A; Episterol; Co2+; Phosphatidylethanolamine (18:0/18:3(5Z,9Z,12Z)); Phosphatidylethanolamine (18:0/18:4(5Z,9Z,12Z,15Z)); Phosphatidylethanolamine (18:1(11Z)/18:1(9Z)); Phosphatidylethanolamine (18:1(11Z)/18:4(5Z,9Z,12Z,15Z)); Phosphatidylethanolamine (18:2(9Z,12Z)/18:3(5Z,9Z,12Z)); 1,4-alpha-D-glucan; Glycerol 2-phosphate; Lanosterol; 1-Phosphatidyl-D-myo-inositol (1-(11Z)-octadecenoyl,2-hexadecanoyl, 18:1(11Z)/16:0); Phosphatidylethanolamine (18:1(9Z)/18:3(5Z,9Z,12Z)); 1,2-ditetradec-7-enoyl-sn-glycerol 3-phosphate; Heptosyl-glucosyl-heptosyl-heptosyl-kdo2-lipidA; Heptosyl-glucosyl-heptosyl-heptosyl-kdo2-lipidA (glucosediamine); 1,2-ditetradecanoyl-sn-glycerol 3-phosphate; 1,2-dihexadecanoyl-sn-glycerol 3-phosphate; Periplasmic lipid A binding protein; 1' Phosphoethanolamin lipidIVa; Phosphatidylethanolamine (ditetradecanoyl, n-C14:0); Phosphatidylethanolamine (dihexadecanoyl, n-C16:0); Phosphatidylethanolamine (dihexadec-9enoyl, n-C16:1); Phosphatidylglycerol (dihexadecanoyl, n-C16:0); Phosphatidylglycerol (didodecanoyl, n-C12:0); Phosphatidylglycerophosphate (didodecanoyl, n-C12:0); Phosphatidylglycerol (ditetradecanoyl, n-C14:0); Phosphatidylglycerophosphate (ditetradec-7-enoyl, n-C14:1); Phosphatidylglycerol (dioctadec-11-enoyl, n-C18:1); Phosphatidylglycerophosphate (dihexadec-9-enoyl, n-C16:1); Phosphatidylglycerophosphate (dioctadecanoyl, n-C18:0); Two linked disacharide tripeptide murein units (uncrosslinked, middle of chain); Two disacharide linked murein units, tripeptide crosslinked tripeptide (A2pm->A2pm) (middle of chain); Phosphatidylglycerol (ditetradec-7-enoyl, n-C14:1); Phosphatidylglycerol (dioctadecanoyl, n-C18:0); Phosphatidylglycerophosphate (ditetradecanoyl, n-C14:0); 1,2-didodecanoyl-sn-glycerol 3-phosphate; 1,2-dihexadec-9-enoyl-sn-glycerol 3-phosphate; 1,2-dioctadecanoyl-sn-glycerol 3-phosphate; 1,2-dioctadec-11-enoyl-sn-glycerol 3-phosphate; Phosphatidylethanolamine (ditetradec-7-enoyl, n-C14:1); Phosphatidylglycerol (dihexadec-9-enoyl, n-C16:1); Phosphatidylethanolamine (didodecanoyl, n-C12:0); Phosphatidylglycerophosphate (dihexadecanoyl, n-C16:0); Phosphatidylethanolamine (dioctadecanoyl, n-C18:0); Phosphatidylglycerophosphate (dioctadec-11-enoyl, n-C18:1); Phosphatidylethanolamine (dioctadec-11-enoyl, n-C18:1); Adenosine 3',5'-bisphosphate; L-Leucine; L-Valine; L-Histidine; L-Lysine; L-Threonine; S-Adenosyl-L-methionine.
Boundary reactions, extracellular, both ways: protein.